Efferocytosis - Methylobacterium sp. DM1
KEGG pathway metd04148
Organism: Methylobacterium sp. DM1 (Prokaryotes > Bacteria > Alphaproteobacteria > Methylobacterium)
Projected from a reference pathway through KEGG orthologs, so not all of it need apply to this organism.
Only part of this genome's gene assignments is listed here.
Class: Cellular Processes > Transport and catabolism

Genes:
* petA (C0214_14360): ubiquinol-cytochrome c reductase iron-sulfur subunit [K00411; EC 7.1.1.8]
* rocF (C0214_01945): arginase [K01476; EC 3.5.3.1]
* C0214_04295: amino acid decarboxylase [K01581; EC 4.1.1.17]
* C0214_11625: ornithine decarboxylase [K01581; EC 4.1.1.17]
